De Novo Triacylglycerol Biosynthesis TG(a-21:0/i-17:0/i-19:0) (SMP0103329, PW104369)

Organism: Mus musculus
Category: Metabolic

Summary:
A triglyceride (TG, triacylglycerol, TAG, or triacylglyceride) is an ester derived from glycerol and three fatty acids. Triglycerides are the main constituents of body fat in humans and other animals, as well as vegetable fat. They are also present in the blood to enable the bidirectional transference of adipose fat and blood glucose from the liver, and are a major component of human skin oils (Wikipedia). De novo biosynthesis of triglycerides is also known as the phosphatidic acid pathway, and it is mainly associated with the liver and adipose tissue. All membrane-localized enzymes are coloured dark green in the image. First, dihydroxyacetone phosphate (or glycerone phosphate) from glycolysis is used by the cytosolic enzyme glycerol-3-phosphate dehydrogenase [NAD(+)] to synthesize sn-glycerol 3-phosphate. Second, the mitochondrial outer membrane enzyme glycerol-3-phosphate acyltransferase esterifies an acyl-group to the sn-1 position of sn-glycerol 3-phosphate to form 1-acyl-sn-glycerol 3-phosphate (lysophosphatidic acid or LPA). The next three steps are localized to the endoplasmic reticulum membrane. The enzyme 1-acyl-sn-glycerol-3-phosphate acyltransferase converts LPA into phosphatidic acid (1,2-diacyl-sn-glycerol 3-phosphate) by esterifying an acyl-group to the sn-2 position of the glycerol backbone. Next, magnesium-dependent phosphatidate phosphatase catalyzes the conversion of phosphatidic acid into diacylglycerol. Last, the enzyme diacylglycerol O-acyltransferase synthesizes triacylglycerol from diacylglycerol and a fatty acyl-CoA.

Proteins:
Diacylglycerol O-acyltransferase 1 (Dgat1, Q9Z2A7); Glycerol-3-phosphate acyltransferase 1, mitochondrial (Gpam, Q61586); Phosphatidate phosphatase LPIN1 (Lpin1, Q91ZP3); 1-acyl-sn-glycerol-3-phosphate acyltransferase beta (Agpat2, Q8K3K7); Glycerol-3-phosphate dehydrogenase [NAD(+)], cytoplasmic (Gpd1, P13707)

Metabolites:
Anteisoheneicosanoyl-CoA; Coenzyme A; DG(a-21:0/i-17:0/0:0); Dihydroxyacetone phosphate; Glycerol 3-phosphate; Hydrogen Ion; Isoheptadecanoyl-CoA; Isononadecanoyl-CoA; LPA(a-21:0/0:0); NAD; NADH; PA(a-21:0/i-17:0); Phosphate; TG(a-21:0/i-17:0/i-19:0); Water

Reactions and transport:
1. NADH + Dihydroxyacetone phosphate + Hydrogen Ion => NAD + Glycerol 3-phosphate; catalyst: Glycerol-3-phosphate dehydrogenase [NAD(+)], cytoplasmic (Gpd1)
2. Anteisoheneicosanoyl-CoA + Glycerol 3-phosphate => Coenzyme A + LPA(a-21:0/0:0); catalyst: Glycerol-3-phosphate acyltransferase 1, mitochondrial (Gpam)
3. Transport: LPA(a-21:0/0:0) [Mitochondrial Outer Membrane] => LPA(a-21:0/0:0) [Endoplasmic Reticulum Membrane]
4. Isoheptadecanoyl-CoA + LPA(a-21:0/0:0) => Coenzyme A + PA(a-21:0/i-17:0); catalyst: 1-acyl-sn-glycerol-3-phosphate acyltransferase beta (Agpat2)
5. PA(a-21:0/i-17:0) + Water => DG(a-21:0/i-17:0/0:0) + Phosphate; catalyst: Phosphatidate phosphatase LPIN1 (Lpin1)
6. DG(a-21:0/i-17:0/0:0) + Isononadecanoyl-CoA => Coenzyme A + TG(a-21:0/i-17:0/i-19:0); catalyst: Diacylglycerol O-acyltransferase 1 (Dgat1)

Linked pathways:
Glycolysis via Dihydroxyacetone phosphate